Pathway: Novobiocin biosynthesis - Citrobacter sp. FDAARGOS_156
KEGG pathway cif00401
Organism: Citrobacter sp. FDAARGOS_156 (Prokaryotes > Bacteria > Enterobacteria > Citrobacter)
Genes are placed on KEGG's reference pathway by orthology. The organism may not use every step.
Class: Metabolism > Biosynthesis of other secondary metabolites

## Reactions
* L-Tyrosine <=> 3-(4-Hydroxyphenyl)pyruvate. L-Tyrosine + 2-Oxoglutarate <=> 3-(4-Hydroxyphenyl)pyruvate + L-Glutamate (R00734, EC 2.6.1.1, 2.6.1.57, 2.6.1.9). Catalysed by aspartate aminotransferase: AL515_09140; histidinol-phosphate aminotransferase: AL515_09880; aromatic-amino-acid transaminase: AL515_02995.
* Prephenate => 3-(4-Hydroxyphenyl)pyruvate. Prephenate + NAD+ <=> 3-(4-Hydroxyphenyl)pyruvate + CO2 + NADH + H+ (R01728, EC 1.3.1.12). Catalysed by chorismate mutase / prephenate dehydrogenase: tyrA (AL515_17480).
